Transport, Outer Membrane in an organism or community that the file does not name
Subsystem of SRR9220115.asm1 (Gibbons-Lab/2021_microbiome_course_data), a genome-scale metabolic model of an organism or community that the file does not name. It holds 86 reactions and 27 genes.
The model file names no subsystems; reactions are grouped by the subsystem or pathway that their identifiers have in BiGG, VMH, KEGG or MetaCyc, so a group may be only a fragment of its pathway.

reaction | equation | compartment | EC | gene rule | PMID
1,4-alpha-D-glucan transport via diffusion (extracellular to periplasm) irreversible | 1,4-alpha-D-glucan [extracellular space] => 1,4-alpha-D-glucan [periplasm] | several | 2.4.1.161 | k141_248_12 | -
2 5 diketo D gluconate transport via diffusion  extracellular to periplasm | 2,5-diketo-D-gluconate [extracellular space] <=> 2,5-diketo-D-gluconate [periplasm] | several | - | - | -
3-methylbutanoic acid transport via diffusion (extracellular to periplasm) | 3-Methylbutanoic acid [extracellular space] <=> 3-Methylbutanoic acid [periplasm] | several | - | - | -
3OXOADPt LPAREN ex RPAREN | 3-Oxoadipate [extracellular space] <=> 3-Oxoadipate [periplasm] | several | - | - | -
P-aminobenzoyl glutamate transport via diffusion (extracellular to periplasm) | 4-aminobenzoyl-glutamate [extracellular space] <=> 4-aminobenzoyl-glutamate [periplasm] | several | - | k141_222_20 or k141_22_21 or k141_253_1 or k141_79_25 | -
6 acetylthiohexanoic acid transport via diffusion  extracellular to periplasm | 6 acetylthiohexanoic acid [extracellular space] => 6 acetylthiohexanoic acid [periplasm] | several | - | - | -
N-acetylneuraminate transport via diffusion (extracellular to periplasm) | N-Acetylneuraminate [extracellular space] <=> N-Acetylneuraminate [periplasm] | several | - | k141_168_1 or k141_22_21 or k141_79_25 | -
Adenosine transport via diffusion (extracellular to periplasm) | Adenosine [extracellular space] <=> Adenosine [periplasm] | several | - | k141_240_2 | -
Ai2 transport, outer membrane | (2R,4S)-2-methyl-2,3,3,4-tetrahydroxytetrahydrofuran [extracellular space] <=> (2R,4S)-2-methyl-2,3,3,4-tetrahydroxytetrahydrofuran [periplasm] | several | - | k141_222_20 or k141_22_21 or k141_253_1 or k141_79_25 | -
L Alaninylhistidine transport via diffusion  extracellular to periplasm | L alaninylhistidine [extracellular space] <=> L alaninylhistidine [periplasm] | several | - | - | -
L Alaninylleucine transport via diffusion  extracellular to periplasm | L alaninylleucine [extracellular space] <=> L alaninylleucine [periplasm] | several | - | - | -
L Alaninylthreonine transport via diffusion  extracellular to periplasm | L alaninylthreonine [extracellular space] <=> L alaninylthreonine [periplasm] | several | - | - | -
L Alaninyltryptophan transport via diffusion  extracellular to periplasm | L alaninyltryptophan [extracellular space] <=> L alaninyltryptophan [periplasm] | several | - | - | -
Ampicilin transport  extracellular | Ampicillin [extracellular space] <=> Ampicillin [periplasm] | several | - | - | -
Arsenate transporter (extracellular to periplasm) | Arsenate [extracellular space] <=> Arsenate [periplasm] | several | - | - | -
Benzoate transport via diffusion (extracellular to periplasm) | Benzoate [extracellular space] <=> Benzoate [periplasm] | several | - | - | -
L Carnosine transport via diffusion  extracellular to periplasm | L-Carnosine [extracellular space] <=> L-Carnosine [periplasm] | several | - | - | -
Chloramphenicol transport via TolC system | Chloramphenicol [periplasm] + H+ [periplasm] => Chloramphenicol [extracellular space] + H+ [cytosol] | several | - | (k141_267_17 and k141_267_18 and k141_37_10) or (k141_267_17 and k141_267_18 and k141_68_41) or (k141_267_17 and k141_68_41 and k141_96_11) or (k141_81_28 and k141_81_29 and k141_81_30) | -
Co transport via diffusion (extracellular to periplasm) | Carbon monoxide [extracellular space] <=> Carbon monoxide [periplasm] | several | - | none (spontaneous) | -
Coprogen transport via ton system (extracellular) | Coprogen [extracellular space] + H+ [periplasm] => Coprogen [periplasm] + H+ [cytosol] | several | - | (k141_197_8 and k141_78_18 and k141_78_19) or (k141_197_8 and k141_229_42 and k141_78_18 and k141_78_19) | -
Creatine transport via diffusion  extracellular to periplasm | Creatine cytosol [extracellular space] <=> Creatine cytosol [periplasm] | several | - | - | -
Cupper transport via ton system  extracellular | Copper [extracellular space] + H+ [periplasm] => Copper [periplasm] + H+ [cytosol] | several | - | k141_78_18 and k141_78_19 | -
Deoxyadenosine transport via diffusion (extracellular to periplasm) | Deoxyadenosine [extracellular space] <=> Deoxyadenosine [periplasm] | several | - | k141_240_2 | -
Deoxycytidine transport via diffusion (extracellular to periplasm) | Deoxycytidine [extracellular space] <=> Deoxycytidine [periplasm] | several | - | k141_240_2 | -
Fatty acid (dodecanoate) transport via facilitated irreversible diffusion (extracellular to periplasm) | Dodecanoate (n-C12:0) [extracellular space] => Dodecanoate (n-C12:0) [periplasm] | several | - | k141_99_71 | -
D ornithine transport via diffusion  extracellular to periplasm | D-Ornithine [extracellular space] <=> D-Ornithine [periplasm] | several | - | - | -
Doxorubicin transport via TolC system | Doxorubicin [periplasm] + H+ [periplasm] => Doxorubicin [extracellular space] + H+ [cytosol] | several | - | (k141_267_17 and k141_267_18 and k141_68_41) or (k141_267_17 and k141_68_41 and k141_96_11) | -
Deoxyuridine transport via diffusion (extracellular to periplasm) | Deoxyuridine [extracellular space] <=> Deoxyuridine [periplasm] | several | - | k141_240_2 | -
D valine transport via diffusion  extracellular to periplasm | D Valine [extracellular space] <=> D Valine [periplasm] | several | - | - | -
FAD transport, outer membrane | FAD [periplasm] <=> FAD [extracellular space] | several | - | k141_222_20 or k141_22_21 or k141_253_1 or k141_79_25 | -
Ferric-dicitrate transport via ton system (extracellular) | Fe(III)dicitrate [extracellular space] + H+ [periplasm] => Fe(III)dicitrate [periplasm] + H+ [cytosol] | several | - | (k141_57_3 and k141_78_18 and k141_78_19) or (k141_101_73 and k141_197_8 and k141_78_18 and k141_78_19) or (k141_197_8 and k141_57_3 and k141_78_18 and k141_78_19) | -
Ferric 2,3-dihydroxybenzoylserine transport via ton system (extracellular) | Ferric 2,3-dihydroxybenzoylserine [extracellular space] + H+ [periplasm] => Ferric 2,3-dihydroxybenzoylserine [periplasm] + H+ [cytosol] | several | - | (k141_197_8 and k141_78_18 and k141_78_19) or (k141_191_77 and k141_197_8 and k141_78_18 and k141_78_19) or (k141_197_8 and k141_214_22 and k141_78_18 and k141_78_19) | -
Fe(III)hydroxamine transport via ton system (extracellular) | Fe(III)hydroxamate [extracellular space] + H+ [periplasm] => Fe(III)hydroxamate [periplasm] + H+ [cytosol] | several | - | (k141_197_8 and k141_78_18 and k141_78_19) or (k141_197_8 and k141_29_17 and k141_78_18 and k141_78_19) | -
Fe-enterobactin transport via ton system (extracellular) | Fe-enterobactin [extracellular space] + H+ [periplasm] => Fe-enterobactin [periplasm] + H+ [cytosol] | several | - | (k141_197_8 and k141_78_18 and k141_78_19) or (k141_202_45 and k141_78_18 and k141_78_19) or (k141_197_8 and k141_202_45 and k141_78_18 and k141_78_19) | -
Ferroxamine transport via ton system (extracellular) | Generic ferrioxamine-Fe-III [extracellular space] + H+ [periplasm] => Generic ferrioxamine-Fe-III [periplasm] + H+ [cytosol] | several | - | (k141_197_8 and k141_78_18 and k141_78_19) or (k141_29_17 and k141_78_18 and k141_78_19) or (k141_197_8 and k141_29_17 and k141_78_18 and k141_78_19) | -
FMN transport, outer membrane | FMN C17H19N4O9P [periplasm] <=> FMN C17H19N4O9P [extracellular space] | several | - | k141_222_20 or k141_22_21 or k141_253_1 or k141_79_25 | -
Fusidic acid transport via TolC system | Fusidic acid [periplasm] + H+ [periplasm] => Fusidic acid [extracellular space] + H+ [cytosol] | several | - | (k141_267_17 and k141_267_18 and k141_68_41) or (k141_267_17 and k141_68_41 and k141_96_11) | -
L Glycinylglutamine transport via diffusion  extracellular to periplasm | L glycinylglutamine [extracellular space] <=> L glycinylglutamine [periplasm] | several | - | - | -
L Histidinylglycine transport via diffusion  extracellular to periplasm | L glycinylglutamate [extracellular space] <=> L glycinylglutamate [periplasm] | several | - | - | -
L Glycinylglycine transport via diffusion  extracellular to periplasm | Glycylglycine [extracellular space] <=> Glycylglycine [periplasm] | several | - | - | -
L Glycinylmethionine transport via diffusion  extracellular to periplasm | L Glycinylmethionine [extracellular space] <=> L Glycinylmethionine [periplasm] | several | - | - | -
L GlyPhe transport via diffusion  extracellular to periplasm | Glycylphenylalanine [extracellular space] <=> Glycylphenylalanine [periplasm] | several | - | - | -
L Glycinylserine transport via diffusion  extracellular to periplasm | L glycinylserine [extracellular space] <=> L glycinylserine [periplasm] | several | - | - | -
Guanine transport via diffusion (extracellular to periplasm) | Guanine [extracellular space] <=> Guanine [periplasm] | several | - | k141_240_2 | -
S 3 Hydroxyacetylthio acid transport diffusion C40  extracellularperiplasm | 3 Hydroxy 4 acetylthiobutanoic acid [periplasm] <=> 3 Hydroxy 4 acetylthiobutanoic acid [extracellular space] | several | - | - | -
Hexadecanoate transport via facilitated irreversible diffusion (extracellular to periplasm) | Hexadecanoate (n-C16:0) [extracellular space] => Hexadecanoate (n-C16:0) [periplasm] | several | - | k141_99_71 | -
Hexadecenoate transport via facilitated irreversible diffusion (extracellular to periplasm) | Hexadecenoate (n-C16:1) [extracellular space] => Hexadecenoate (n-C16:1) [periplasm] | several | - | k141_99_71 | -
L Histidinylglycine transport via diffusion  extracellular to periplasm | L histidinylglycine [extracellular space] <=> L histidinylglycine [periplasm] | several | - | - | -
L Histidinylhistidine transport via diffusion  extracellular to periplasm | L histidinylhistidine [extracellular space] <=> L histidinylhistidine [periplasm] | several | - | - | -
4-hydroxyphenylacetate transport via diffusion (extracellular to periplasm) | 4-Hydroxyphenylacetate [extracellular space] <=> 4-Hydroxyphenylacetate [periplasm] | several | - | k141_222_20 or k141_22_21 or k141_253_1 or k141_79_25 | -
Heptanoate transport via diffusion  extracellular to periplasm | Heptanoate [extracellular space] => Heptanoate [periplasm] | several | - | - | -
Inosine transport via diffusion (extracellular to periplasm) | Inosine [extracellular space] <=> Inosine [periplasm] | several | - | k141_240_2 | -
Leucylleucine transport via diffusion  extracellular to periplasm | Leucylleucine [extracellular space] <=> Leucylleucine [periplasm] | several | - | - | -
Linoleic acid  n C182  transport periplasm | Linoleic acid (all cis C18:2) n-6 [extracellular space] => Linoleic acid (all cis C18:2) n-6 [periplasm] | several | - | - | -
Maltohexaose transport via diffusion (extracellular to periplasm) irreversible | Maltohexaose [extracellular space] => Maltohexaose [periplasm] | several | - | k141_248_12 | -
MaltopentaoseMaltotriose transport via diffusion (extracellular to periplasm) irreversible | Maltopentaose [extracellular space] => Maltopentaose [periplasm] | several | - | k141_248_12 | -
Maltotriose transport via diffusion (extracellular to periplasm) irreversible | Maltotriose [extracellular space] => Maltotriose [periplasm] | several | - | k141_248_12 | -
MaltotetraoseMaltotriose transport via diffusion (extracellular to periplasm) irreversible | Maltotetraose [extracellular space] => Maltotetraose [periplasm] | several | - | k141_248_12 | -
MaltoseMaltotriose transport via diffusion (extracellular to periplasm) irreversible | Maltose [extracellular space] => Maltose [periplasm] | several | - | k141_248_12 | -
1-O-methyl-Beta-D-glucuronate via diffusion (extracellular) | 1-O-methyl-Beta-D-glucuronate [extracellular space] <=> 1-O-methyl-Beta-D-glucuronate [periplasm] | several | - | k141_222_20 or k141_22_21 or k141_253_1 or k141_79_25 | -
Myo-inositol phosphate transport via diffusion (extracellular to periplasm) | Myo-Inositol hexakisphosphate [extracellular space] => Myo-Inositol hexakisphosphate [periplasm] | several | - | - | -
M xylene  outer membrane porin transport | M-Xylene [extracellular space] <=> M-Xylene [periplasm] | several | - | - | -
Nonanoate transport via diffusion  extracellular to periplasm | Nonanoate [extracellular space] => Nonanoate [periplasm] | several | - | - | -
Octadecanoate transport via facilitated irreversible diffusion (extracellular to periplasm) | Octadecanoate (n-C18:0) [extracellular space] => Octadecanoate (n-C18:0) [periplasm] | several | - | k141_99_71 | -
Octadecenoate (n-C18:1) transport via facilitated irreversible diffusion (extracellular to periplasm) | Octadecenoate (n-C18:1) [extracellular space] => Octadecenoate (n-C18:1) [periplasm] | several | - | k141_99_71 | -
Pentasulfonate transport via diffusion  extracellular to periplasm | Pentanesulfonate [extracellular space] <=> Pentanesulfonate [periplasm] | several | - | - | -
1  Phenyldecanoic acid transport via diffusion  extracellular to periplasm | 10 Phenyldecanoic acid [extracellular space] => 10 Phenyldecanoic acid [periplasm] | several | - | - | -
7 Phenylheptanoic acid transport via diffusion  extracellular to periplasm | 7 Phenylheptanoic acid [extracellular space] => 7 Phenylheptanoic acid [periplasm] | several | - | - | -
6 Phenylhexanoic transport via diffusion  extracellular to periplasm | 6 Phenylhexanoic acid [extracellular space] => 6 Phenylhexanoic acid [periplasm] | several | - | - | -
Heme ton dependend transport system  extracellular to periplasm | H+ [periplasm] + Protoheme [extracellular space] => H+ [cytosol] + Protoheme [periplasm] | several | - | k141_78_18 and k141_78_19 and k141_98_5 | -
9 Phenylnonanoic acid transport via diffusion  extracellular to periplasm | 9 Phenylnonanoic acid [extracellular space] => 9 Phenylnonanoic acid [periplasm] | several | - | - | -
8 Phenyloctanoic acid transport via diffusion  extracellular to periplasm | 8 Phenyloctanoic acid [extracellular space] => 8 Phenyloctanoic acid [periplasm] | several | - | - | -
5 Phenylvaleric acid transport via diffusion  extracellular to periplasm | 5 phenylvaleric acid [extracellular space] => 5 phenylvaleric acid [periplasm] | several | - | - | -
Pentanoate transport via diffusion (extracellular to periplasm) | Pentanoate [extracellular space] <=> Pentanoate [periplasm] | several | - | - | -
6E  Octadec 6 enoic acid transport via facilitated irreversible diffusion  extracellular to periplasm | Petroselaidic acid [extracellular space] => Petroselaidic acid [periplasm] | several | - | - | -
P xylene  outer membrane porin transport | P-methyltoluene [extracellular space] <=> P-methyltoluene [periplasm] | several | - | - | -
Salmochelin S4 Fe III transport via ton system extracellular | H+ [periplasm] + Salmochelin-S4-Fe-III [extracellular space] => H+ [cytosol] + Salmochelin-S4-Fe-III [periplasm] | several | - | (k141_197_8 and k141_202_45 and k141_78_18 and k141_78_19) or (k141_197_8 and k141_214_22 and k141_78_18 and k141_78_19) | -
Siroheme ton dependend transport system  extracellular to periplasm | H+ [periplasm] + Siroheme [extracellular space] => H+ [cytosol] + Siroheme [periplasm] | several | - | k141_78_18 and k141_78_19 and k141_98_5 | -
Trinitrotoluene transport via diffusion  extracellular to periplasm  irreversible | 2 4 6 Trinitrotoluene [extracellular space] => 2 4 6 Trinitrotoluene [periplasm] | several | - | - | -
Tetradecanoate transport via facilitated irreversible diffusion (extracellular to periplasm) | Tetradecanoate (n-C14:0) [extracellular space] => Tetradecanoate (n-C14:0) [periplasm] | several | - | k141_99_71 | -
Tetradecenoate transport via facilitated irreversible diffusion (extracellular to periplasm) | Tetradecenoate (n-C14:1) [extracellular space] => Tetradecenoate (n-C14:1) [periplasm] | several | - | k141_99_71 | -
Tetracycline transport via TolC system | H+ [periplasm] + Tetracycline [periplasm] => H+ [cytosol] + Tetracycline [extracellular space] | several | - | (k141_267_17 and k141_267_18 and k141_37_10) or (k141_267_17 and k141_267_18 and k141_68_41) or (k141_267_17 and k141_68_41 and k141_96_11) or (k141_81_28 and k141_81_29 and k141_81_30) | -
Uridine transport via diffusion (extracellular to periplasm) | Uridine [extracellular space] <=> Uridine [periplasm] | several | - | k141_240_2 | -
Vacenic acid  transport via  extracellular to periplasm | Vaccenic acid [extracellular space] => Vaccenic acid [periplasm] | several | - | - | -
Novobiocin transport via diffusion (extracellular to periplasm) | Novobiocin [extracellular space] <=> Novobiocin [periplasm] | several | - | none (spontaneous) | -
Novobiocin transport via TolC system | H+ [periplasm] + Novobiocin [periplasm] => H+ [cytosol] + Novobiocin [extracellular space] | several | - | (k141_267_17 and k141_267_18 and k141_68_41) or (k141_267_17 and k141_68_41 and k141_96_11) | -

Genes: k141_248_12, k141_222_20, k141_22_21, k141_253_1, k141_79_25, k141_168_1, k141_240_2, k141_267_17, k141_267_18, k141_37_10, k141_68_41, k141_96_11, k141_81_28, k141_81_29, k141_81_30, k141_197_8, k141_78_18, k141_78_19, k141_229_42, k141_99_71, k141_57_3, k141_101_73, k141_191_77, k141_214_22, k141_29_17, k141_202_45, k141_98_5